One subsystem of 487215.4 (emmamglass/PATHGENN), a genome-scale metabolic model of Streptococcus pyogenes Alab49: 9 reactions and 7 genes.
The model file names no subsystems; reactions are grouped by the subsystem or pathway that their identifiers have in BiGG, VMH, KEGG or MetaCyc, so a group may be only a fragment of its pathway.
Identifiers like spf:SpyM50853 are KEGG genes, often of other species, which seem to stand in for this genome's matching genes.

reaction | equation | compartment | EC | gene rule | PMID
ATP:pantothenate 4'-phosphotransferase | Pantetheine + ATP <=> Phosphopantetheine + ADP + H+ | cytosol | 2.7.1.33, 2.7.1.34 | spf:SpyM50853 | -
Pantetheine-Phosphate Adenylyltransferase | Phosphopantetheine + ATP => PPi + Dephospho-CoA | cytosol | 2.7.7.3 | spy:SPy_1537 | -
Dephospho-Coa Kinase | ATP + Dephospho-CoA => ADP + CoA + H+ | cytosol | 2.7.1.24 | soz:Spy49_0417 | -
ATP:pantothenate 4'-phosphotransferase | PAN + ATP <=> ADP + H+ + 4-phosphopantothenate | cytosol | 2.7.1.33 | spf:SpyM50853 | -
(R)-4'-Phosphopantothenate:L-Cysteine Ligase | 4-phosphopantothenate + CTP + L-Cysteine => (R)-4'-Phosphopantothenoyl-L-cysteine + PPi + CMP + 2 H+ | cytosol | 6.3.2.5 | spg:SpyM3_0861 | -
ATP:pantothenate 4'-phosphotransferase | N-Pantothenoylcysteine + ATP <=> ADP + H+ + (R)-4'-Phosphopantothenoyl-L-cysteine | cytosol | 2.7.1.33 | spf:SpyM50853 | -
N-[(R)-4'-Phosphopantothenoyl]-L-cysteine carboxy-lyase | (R)-4'-Phosphopantothenoyl-L-cysteine + H+ => CO2 + Phosphopantetheine | cytosol | 4.1.1.36 | spg:SpyM3_0862 | -
(R)-Pantoate:NADP+ 2-oxidoreductase | Pantoate + NADP <=> 2-Dehydropantoate + NADPH + H+ | cytosol | 1.1.1.169 | stz:SPYALAB49_000687 | -
CoA:apo-[acyl-carrier-protein] pantetheinephosphotransferase | apo-ACP + CoA <=> Adenosine 3-5-bisphosphate + ACP | cytosol | 2.7.8.-, 2.7.8.7 | spm:spyM18_1872 | -

Subsystem: Pantothenate and CoA biosynthesis